Reactions with no subsystem in an organism or community that the file does not name (part 58 of 113)
Subsystem of modelKMX_BGL (edkerk/pcSecYeastSpecies), a genome-scale metabolic model of an organism or community that the file does not name. It holds 17128 reactions and 738 genes.

- 2 H2O + 2 GTP + KLMA 10635 translocate 2 -> H+ + 2 phosphate + 2 GDP + KLMA 10635 translocate 3 in the cytoplasm. Biding of KLMA_10635-SRPC-SRC to the translocator SEC61C SRCPC and SRC dissociation, no gene assigned.
- 2 H2O + 2 GTP + KLMA 10635 translocate 2 -> H+ + 2 phosphate + 2 GDP + KLMA 10635 translocate 3 in the cytoplasm. Biding of KLMA_10635-SRPC-SRC to the translocator SEC61C alternative SRCPC and SRC dissociation, no gene assigned.
- KLMA 10649 peptide -> KLMA 10649 translocate 1 in the cytoplasm. KLMA_10649 signal peptide recognition, no gene assigned.
- KLMA 10649 translocate 1 -> KLMA 10649 translocate 2 in the cytoplasm. KLMA_10649 signal peptide recognition, no gene assigned.
- 2 H2O + 2 GTP + KLMA 10649 translocate 2 -> H+ + 2 phosphate + 2 GDP + KLMA 10649 translocate 3 in the cytoplasm. Biding of KLMA_10649-SRPC-SRC to the translocator SEC61C SRCPC and SRC dissociation, no gene assigned.
- 2 H2O + 2 GTP + KLMA 10649 translocate 2 -> H+ + 2 phosphate + 2 GDP + KLMA 10649 translocate 3 in the cytoplasm. Biding of KLMA_10649-SRPC-SRC to the translocator SEC61C alternative SRCPC and SRC dissociation, no gene assigned.
- KLMA 10653 peptide -> KLMA 10653 translocate 1 in the cytoplasm. KLMA_10653_Post_translation_PSTA_sec_RAC_complex, no gene assigned.
- ATP + H2O + KLMA 10653 translocate 1 -> H+ + ADP + phosphate + KLMA 10653 translocate 2 in the cytoplasm. KLMA_10653_Post_translation_PSTA_sec_Ssa1_Ydj1_Snl1_complex, no gene assigned.
- KLMA 10653 translocate 2 -> KLMA 10653 translocate 3 in the cytoplasm. KLMA_10653_Post_translation_PSTA_sec_SEC61SEC63C_complex, no gene assigned.
- KLMA 10654 peptide -> KLMA 10654 translocate 1 in the cytoplasm. KLMA_10654_Post_translation_PSTA_sec_RAC_complex, no gene assigned.
- ATP + H2O + KLMA 10654 translocate 1 -> H+ + ADP + phosphate + KLMA 10654 translocate 2 in the cytoplasm. KLMA_10654_Post_translation_PSTA_sec_Ssa1_Ydj1_Snl1_complex, no gene assigned.
- KLMA 10654 translocate 2 -> KLMA 10654 translocate 3 in the cytoplasm. KLMA_10654_Post_translation_PSTA_sec_SEC61SEC63C_complex, no gene assigned.
- KLMA 10655 peptide -> KLMA 10655 translocate 1 in the cytoplasm. KLMA_10655_Post_translation_PSTA_sec_RAC_complex, no gene assigned.
- ATP + H2O + KLMA 10655 translocate 1 -> H+ + ADP + phosphate + KLMA 10655 translocate 2 in the cytoplasm. KLMA_10655_Post_translation_PSTA_sec_Ssa1_Ydj1_Snl1_complex, no gene assigned.
- KLMA 10655 translocate 2 -> KLMA 10655 translocate 3 in the cytoplasm. KLMA_10655_Post_translation_PSTA_sec_SEC61SEC63C_complex, no gene assigned.
- KLMA 10656 peptide -> KLMA 10656 translocate 1 in the cytoplasm. KLMA_10656 signal peptide recognition, no gene assigned.
- KLMA 10656 translocate 1 -> KLMA 10656 translocate 2 in the cytoplasm. KLMA_10656 signal peptide recognition, no gene assigned.
- 2 H2O + 2 GTP + KLMA 10656 translocate 2 -> H+ + 2 phosphate + 2 GDP + KLMA 10656 translocate 3 in the cytoplasm. Biding of KLMA_10656-SRPC-SRC to the translocator SEC61C SRCPC and SRC dissociation, no gene assigned.
- 2 H2O + 2 GTP + KLMA 10656 translocate 2 -> H+ + 2 phosphate + 2 GDP + KLMA 10656 translocate 3 in the cytoplasm. Biding of KLMA_10656-SRPC-SRC to the translocator SEC61C alternative SRCPC and SRC dissociation, no gene assigned.
- KLMA 10658 peptide -> KLMA 10658 translocate 1 in the cytoplasm. KLMA_10658 signal peptide recognition, no gene assigned.
- KLMA 10658 translocate 1 -> KLMA 10658 translocate 2 in the cytoplasm. KLMA_10658 signal peptide recognition, no gene assigned.
- 2 H2O + 2 GTP + KLMA 10658 translocate 2 -> H+ + 2 phosphate + 2 GDP + KLMA 10658 translocate 3 in the cytoplasm. Biding of KLMA_10658-SRPC-SRC to the translocator SEC61C SRCPC and SRC dissociation, no gene assigned.
- 2 H2O + 2 GTP + KLMA 10658 translocate 2 -> H+ + 2 phosphate + 2 GDP + KLMA 10658 translocate 3 in the cytoplasm. Biding of KLMA_10658-SRPC-SRC to the translocator SEC61C alternative SRCPC and SRC dissociation, no gene assigned.
- KLMA 10663 peptide -> KLMA 10663 folding in the cytoplasm. KLMA_10663 folding into c, no gene assigned.
- KLMA 10663 folding -> KLMA 10663 misfolding in the cytoplasm. KLMA_10663 Misfolding, no gene assigned.
- KLMA 10663 misfolding -> KLMA 10663 subunit in the cytoplasm. KLMA_10663 Misfolding, no gene assigned.
- 197 ATP + 197 H2O + KLMA 10663 subunit -> 197 H+ + 197 ADP + 197 phosphate + 12 L-glycine + 8 L-serine + 10 L-glutamate + 5 L-glutamine + 9 L-aspartate + 12 L-alanine + 5 L-asparagine + 7 L-arginine + 8 L-threonine + L-cysteine + 3 L-tryptophan + 3 L-methionine + 16 L-leucine + 11 L-valine + 10 L-isoleucine + 13 L-lysine + 7 L-proline + 2 L-histidine + 6 L-phenylalanine + 5 L-tyrosine in the cytoplasm. r_KLMA_10663_subunit_degradation, no gene assigned.
- KLMA 10670 peptide -> KLMA 10670 folding in the cytoplasm. KLMA_10670 folding into c, no gene assigned.
- KLMA 10670 folding -> KLMA 10670 misfolding in the cytoplasm. KLMA_10670 Misfolding, no gene assigned.
- KLMA 10670 misfolding -> KLMA 10670 subunit in the cytoplasm. KLMA_10670 Misfolding, no gene assigned.
- 721 ATP + 721 H2O + KLMA 10670 subunit -> 721 H+ + 721 ADP + 721 phosphate + 32 L-glycine + 28 L-serine + 62 L-glutamate + 26 L-glutamine + 29 L-aspartate + 42 L-alanine + 16 L-asparagine + 35 L-arginine + 25 L-threonine + 3 L-cysteine + L-tryptophan + 11 L-methionine + 51 L-leucine + 39 L-valine + 30 L-isoleucine + 45 L-lysine + 24 L-proline + 13 L-histidine + 28 L-phenylalanine + 16 L-tyrosine in the cytoplasm. r_KLMA_10670_subunit_degradation, no gene assigned.
- KLMA 10673 peptide -> KLMA 10673 folding in the cytoplasm. KLMA_10673 folding into c, no gene assigned.
- KLMA 10673 folding -> KLMA 10673 misfolding in the cytoplasm. KLMA_10673 Misfolding, no gene assigned.
- KLMA 10673 misfolding -> KLMA 10673 subunit in the cytoplasm. KLMA_10673 Misfolding, no gene assigned.
- 214 ATP + 214 H2O + KLMA 10673 subunit -> 214 H+ + 214 ADP + 214 phosphate + 14 L-glycine + 8 L-serine + 13 L-glutamate + 8 L-glutamine + 10 L-aspartate + 3 L-alanine + 8 L-asparagine + 8 L-arginine + 5 L-threonine + 5 L-cysteine + L-tryptophan + 6 L-methionine + 13 L-leucine + 11 L-valine + 9 L-isoleucine + 17 L-lysine + 6 L-proline + 12 L-phenylalanine + 9 L-tyrosine in the cytoplasm. r_KLMA_10673_subunit_degradation, no gene assigned.
- KLMA 10677 peptide -> KLMA 10677 folding in the cytoplasm. KLMA_10677 folding into c, no gene assigned.
- KLMA 10677 folding -> KLMA 10677 misfolding in the cytoplasm. KLMA_10677 Misfolding, no gene assigned.
- KLMA 10677 misfolding -> KLMA 10677 subunit in the cytoplasm. KLMA_10677 Misfolding, no gene assigned.
- 577 ATP + 577 H2O + KLMA 10677 subunit -> 577 H+ + 577 ADP + 577 phosphate + 42 L-glycine + 28 L-serine + 24 L-glutamate + 16 L-glutamine + 25 L-aspartate + 42 L-alanine + 18 L-asparagine + 11 L-arginine + 24 L-threonine + 3 L-tryptophan + 3 L-methionine + 38 L-leucine + 33 L-valine + 25 L-isoleucine + 28 L-lysine + 23 L-proline + 18 L-histidine + 28 L-phenylalanine + 16 L-tyrosine in the cytoplasm. r_KLMA_10677_subunit_degradation, no gene assigned.
- KLMA 10678 peptide -> KLMA 10678 translocate 1 in the cytoplasm. KLMA_10678_Post_translation_PSTA_sec_RAC_complex, no gene assigned.
- ATP + H2O + KLMA 10678 translocate 1 -> H+ + ADP + phosphate + KLMA 10678 translocate 2 in the cytoplasm. KLMA_10678_Post_translation_PSTA_sec_Ssa1_Ydj1_Snl1_complex, no gene assigned.
- KLMA 10678 translocate 2 -> KLMA 10678 translocate 3 in the cytoplasm. KLMA_10678_Post_translation_PSTA_sec_SEC61SEC63C_complex, no gene assigned.
- KLMA 10682 peptide -> KLMA 10682 folding in the cytoplasm. KLMA_10682 folding into c, no gene assigned.
- KLMA 10682 folding -> KLMA 10682 misfolding in the cytoplasm. KLMA_10682 Misfolding, no gene assigned.
- KLMA 10682 misfolding -> KLMA 10682 subunit in the cytoplasm. KLMA_10682 Misfolding, no gene assigned.
- 414 ATP + 414 H2O + KLMA 10682 subunit -> 414 H+ + 414 ADP + 414 phosphate + 28 L-glycine + 17 L-serine + 25 L-glutamate + 12 L-glutamine + 16 L-aspartate + 36 L-alanine + 10 L-asparagine + 9 L-arginine + 23 L-threonine + 4 L-cysteine + 2 L-tryptophan + 8 L-methionine + 24 L-leucine + 22 L-valine + 18 L-isoleucine + 23 L-lysine + 13 L-proline + 7 L-histidine + 11 L-phenylalanine + 12 L-tyrosine in the cytoplasm. r_KLMA_10682_subunit_degradation, no gene assigned.
- KLMA 10683 peptide -> KLMA 10683 folding in the cytoplasm. KLMA_10683 folding into c, no gene assigned.
- KLMA 10683 folding -> KLMA 10683 misfolding in the cytoplasm. KLMA_10683 Misfolding, no gene assigned.
- KLMA 10683 misfolding -> KLMA 10683 subunit in the cytoplasm. KLMA_10683 Misfolding, no gene assigned.
- 427 ATP + 427 H2O + KLMA 10683 subunit -> 427 H+ + 427 ADP + 427 phosphate + 20 L-glycine + 14 L-serine + 27 L-glutamate + 12 L-glutamine + 18 L-aspartate + 19 L-alanine + 18 L-asparagine + 12 L-arginine + 16 L-threonine + 2 L-cysteine + 5 L-tryptophan + 3 L-methionine + 40 L-leucine + 23 L-valine + 23 L-isoleucine + 25 L-lysine + 17 L-proline + 8 L-histidine + 16 L-phenylalanine + 12 L-tyrosine in the cytoplasm. r_KLMA_10683_subunit_degradation, no gene assigned.
- KLMA 10684 peptide -> KLMA 10684 translocate 1 in the cytoplasm. KLMA_10684 signal peptide recognition, no gene assigned.
- KLMA 10684 translocate 1 -> KLMA 10684 translocate 2 in the cytoplasm. KLMA_10684 signal peptide recognition, no gene assigned.
- 2 H2O + 2 GTP + KLMA 10684 translocate 2 -> H+ + 2 phosphate + 2 GDP + KLMA 10684 translocate 3 in the cytoplasm. Biding of KLMA_10684-SRPC-SRC to the translocator SEC61C SRCPC and SRC dissociation, no gene assigned.
- 2 H2O + 2 GTP + KLMA 10684 translocate 2 -> H+ + 2 phosphate + 2 GDP + KLMA 10684 translocate 3 in the cytoplasm. Biding of KLMA_10684-SRPC-SRC to the translocator SEC61C alternative SRCPC and SRC dissociation, no gene assigned.
- KLMA 10689 peptide -> KLMA 10689 translocate 1 in the cytoplasm. KLMA_10689_Post_translation_PSTB_sec_Sgt2_Get4_Get5_complex, no gene assigned.
- ATP + H2O + KLMA 10689 translocate 1 -> H+ + ADP + phosphate + KLMA 10689 translocate 2 in the cytoplasm. KLMA_10689_Post_translation_PSTB_sec_Get3_complex, no gene assigned.
- KLMA 10705 peptide -> KLMA 10705 folding in the cytoplasm. KLMA_10705 folding into c, no gene assigned.
- KLMA 10705 folding -> KLMA 10705 misfolding in the cytoplasm. KLMA_10705 Misfolding, no gene assigned.
- KLMA 10705 misfolding -> KLMA 10705 subunit in the cytoplasm. KLMA_10705 Misfolding, no gene assigned.
- 287 ATP + 287 H2O + KLMA 10705 subunit -> 287 H+ + 287 ADP + 287 phosphate + 12 L-glycine + 23 L-serine + 13 L-glutamate + 12 L-glutamine + 14 L-aspartate + 12 L-alanine + 11 L-asparagine + L-arginine + 9 L-threonine + L-cysteine + L-tryptophan + 2 L-methionine + 20 L-leucine + 20 L-valine + 18 L-isoleucine + 18 L-lysine + 11 L-proline + 5 L-histidine + 10 L-phenylalanine + 9 L-tyrosine in the cytoplasm. r_KLMA_10705_subunit_degradation, no gene assigned.
- KLMA 10707 peptide -> KLMA 10707 translocate 1 in the cytoplasm. KLMA_10707 signal peptide recognition, no gene assigned.
- KLMA 10707 translocate 1 -> KLMA 10707 translocate 2 in the cytoplasm. KLMA_10707 signal peptide recognition, no gene assigned.
- 2 H2O + 2 GTP + KLMA 10707 translocate 2 -> H+ + 2 phosphate + 2 GDP + KLMA 10707 translocate 3 in the cytoplasm. Biding of KLMA_10707-SRPC-SRC to the translocator SEC61C SRCPC and SRC dissociation, no gene assigned.
- 2 H2O + 2 GTP + KLMA 10707 translocate 2 -> H+ + 2 phosphate + 2 GDP + KLMA 10707 translocate 3 in the cytoplasm. Biding of KLMA_10707-SRPC-SRC to the translocator SEC61C alternative SRCPC and SRC dissociation, no gene assigned.
- KLMA 10710 peptide -> KLMA 10710 translocate 1 in the cytoplasm. KLMA_10710 signal peptide recognition, no gene assigned.
- KLMA 10710 translocate 1 -> KLMA 10710 translocate 2 in the cytoplasm. KLMA_10710 signal peptide recognition, no gene assigned.
- 2 H2O + 2 GTP + KLMA 10710 translocate 2 -> H+ + 2 phosphate + 2 GDP + KLMA 10710 translocate 3 in the cytoplasm. Biding of KLMA_10710-SRPC-SRC to the translocator SEC61C SRCPC and SRC dissociation, no gene assigned.
- 2 H2O + 2 GTP + KLMA 10710 translocate 2 -> H+ + 2 phosphate + 2 GDP + KLMA 10710 translocate 3 in the cytoplasm. Biding of KLMA_10710-SRPC-SRC to the translocator SEC61C alternative SRCPC and SRC dissociation, no gene assigned.
- KLMA 10714 peptide -> KLMA 10714 folding in the cytoplasm. KLMA_10714 folding into c, no gene assigned.
- KLMA 10714 folding -> KLMA 10714 misfolding in the cytoplasm. KLMA_10714 Misfolding, no gene assigned.
- KLMA 10714 misfolding -> KLMA 10714 subunit in the cytoplasm. KLMA_10714 Misfolding, no gene assigned.
- 412 ATP + 412 H2O + KLMA 10714 subunit -> 412 H+ + 412 ADP + 412 phosphate + 19 L-glycine + 21 L-serine + 22 L-glutamate + 11 L-glutamine + 21 L-aspartate + 13 L-alanine + 16 L-asparagine + 14 L-arginine + 13 L-threonine + 8 L-cysteine + 3 L-tryptophan + 12 L-methionine + 28 L-leucine + 27 L-valine + 20 L-isoleucine + 15 L-lysine + 13 L-proline + 10 L-histidine + 13 L-phenylalanine + 19 L-tyrosine in the cytoplasm. r_KLMA_10714_subunit_degradation, no gene assigned.
- KLMA 10717 peptide -> KLMA 10717 translocate 1 in the cytoplasm. KLMA_10717 signal peptide recognition, no gene assigned.
- KLMA 10717 translocate 1 -> KLMA 10717 translocate 2 in the cytoplasm. KLMA_10717 signal peptide recognition, no gene assigned.
- 2 H2O + 2 GTP + KLMA 10717 translocate 2 -> H+ + 2 phosphate + 2 GDP + KLMA 10717 translocate 3 in the cytoplasm. Biding of KLMA_10717-SRPC-SRC to the translocator SEC61C SRCPC and SRC dissociation, no gene assigned.
- 2 H2O + 2 GTP + KLMA 10717 translocate 2 -> H+ + 2 phosphate + 2 GDP + KLMA 10717 translocate 3 in the cytoplasm. Biding of KLMA_10717-SRPC-SRC to the translocator SEC61C alternative SRCPC and SRC dissociation, no gene assigned.
- KLMA 10731 peptide -> KLMA 10731 folding in the cytoplasm. KLMA_10731 folding into c, no gene assigned.
- KLMA 10731 folding -> KLMA 10731 misfolding in the cytoplasm. KLMA_10731 Misfolding, no gene assigned.
- KLMA 10731 misfolding -> KLMA 10731 subunit in the cytoplasm. KLMA_10731 Misfolding, no gene assigned.
- 347 ATP + 347 H2O + KLMA 10731 subunit -> 347 H+ + 347 ADP + 347 phosphate + 28 L-glycine + 15 L-serine + 21 L-glutamate + 6 L-glutamine + 17 L-aspartate + 24 L-alanine + 6 L-asparagine + 16 L-arginine + 13 L-threonine + 2 L-cysteine + 3 L-tryptophan + 6 L-methionine + 27 L-leucine + 21 L-valine + 15 L-isoleucine + 20 L-lysine + 6 L-proline + 5 L-histidine + 8 L-phenylalanine + 9 L-tyrosine in the cytoplasm. r_KLMA_10731_subunit_degradation, no gene assigned.
- KLMA 10735 peptide -> KLMA 10735 folding in the cytoplasm. KLMA_10735 folding into c, no gene assigned.
- KLMA 10735 folding -> KLMA 10735 misfolding in the cytoplasm. KLMA_10735 Misfolding, no gene assigned.
- KLMA 10735 misfolding -> KLMA 10735 subunit in the cytoplasm. KLMA_10735 Misfolding, no gene assigned.
- 282 ATP + 282 H2O + KLMA 10735 subunit -> 282 H+ + 282 ADP + 282 phosphate + 17 L-glycine + 11 L-serine + 13 L-glutamate + 7 L-glutamine + 16 L-aspartate + 10 L-alanine + 5 L-asparagine + 14 L-arginine + 12 L-threonine + 5 L-cysteine + 6 L-methionine + 25 L-leucine + 13 L-valine + 19 L-isoleucine + 13 L-lysine + 10 L-proline + 3 L-histidine + 11 L-phenylalanine + 8 L-tyrosine in the cytoplasm. r_KLMA_10735_subunit_degradation, no gene assigned.
- KLMA 10739 peptide -> KLMA 10739 translocate 1 in the cytoplasm. KLMA_10739 signal peptide recognition, no gene assigned.
- KLMA 10739 translocate 1 -> KLMA 10739 translocate 2 in the cytoplasm. KLMA_10739 signal peptide recognition, no gene assigned.
- 2 H2O + 2 GTP + KLMA 10739 translocate 2 -> H+ + 2 phosphate + 2 GDP + KLMA 10739 translocate 3 in the cytoplasm. Biding of KLMA_10739-SRPC-SRC to the translocator SEC61C SRCPC and SRC dissociation, no gene assigned.
- 2 H2O + 2 GTP + KLMA 10739 translocate 2 -> H+ + 2 phosphate + 2 GDP + KLMA 10739 translocate 3 in the cytoplasm. Biding of KLMA_10739-SRPC-SRC to the translocator SEC61C alternative SRCPC and SRC dissociation, no gene assigned.
- KLMA 10742 peptide -> KLMA 10742 folding in the cytoplasm. KLMA_10742 folding into c, no gene assigned.
- KLMA 10742 folding -> KLMA 10742 misfolding in the cytoplasm. KLMA_10742 Misfolding, no gene assigned.
- KLMA 10742 misfolding -> KLMA 10742 subunit in the cytoplasm. KLMA_10742 Misfolding, no gene assigned.
- 659 ATP + 659 H2O + KLMA 10742 subunit -> 659 H+ + 659 ADP + 659 phosphate + 43 L-glycine + 33 L-serine + 38 L-glutamate + 14 L-glutamine + 23 L-aspartate + 49 L-alanine + 28 L-asparagine + 17 L-arginine + 31 L-threonine + 3 L-cysteine + 4 L-tryptophan + 7 L-methionine + 37 L-leucine + 39 L-valine + 42 L-isoleucine + 37 L-lysine + 21 L-proline + 3 L-histidine + 22 L-phenylalanine + 17 L-tyrosine in the cytoplasm. r_KLMA_10742_subunit_degradation, no gene assigned.
- KLMA 10747 peptide -> KLMA 10747 folding in the cytoplasm. KLMA_10747 folding into c, no gene assigned.
- KLMA 10747 folding -> KLMA 10747 misfolding in the cytoplasm. KLMA_10747 Misfolding, no gene assigned.
- KLMA 10747 misfolding -> KLMA 10747 subunit in the cytoplasm. KLMA_10747 Misfolding, no gene assigned.
- 461 ATP + 461 H2O + KLMA 10747 subunit -> 461 H+ + 461 ADP + 461 phosphate + 16 L-glycine + 25 L-serine + 33 L-glutamate + 13 L-glutamine + 19 L-aspartate + 23 L-alanine + 18 L-asparagine + 11 L-arginine + 15 L-threonine + 10 L-cysteine + 4 L-tryptophan + 5 L-methionine + 44 L-leucine + 23 L-valine + 16 L-isoleucine + 26 L-lysine + 16 L-proline + 8 L-histidine + 16 L-phenylalanine + 15 L-tyrosine in the cytoplasm. r_KLMA_10747_subunit_degradation, no gene assigned.
- KLMA 10752 peptide -> KLMA 10752 folding in the cytoplasm. KLMA_10752 folding into c, no gene assigned.
- KLMA 10752 folding -> KLMA 10752 misfolding in the cytoplasm. KLMA_10752 Misfolding, no gene assigned.
- KLMA 10752 misfolding -> KLMA 10752 subunit in the cytoplasm. KLMA_10752 Misfolding, no gene assigned.
- 404 ATP + 404 H2O + KLMA 10752 subunit -> 404 H+ + 404 ADP + 404 phosphate + 15 L-glycine + 23 L-serine + 21 L-glutamate + 12 L-glutamine + 24 L-aspartate + 22 L-alanine + 14 L-asparagine + 11 L-arginine + 14 L-threonine + 2 L-cysteine + 2 L-tryptophan + 6 L-methionine + 39 L-leucine + 15 L-valine + 27 L-isoleucine + 24 L-lysine + 10 L-proline + 6 L-histidine + 12 L-phenylalanine + 13 L-tyrosine in the cytoplasm. r_KLMA_10752_subunit_degradation, no gene assigned.
- KLMA 10762 peptide -> KLMA 10762 translocate 1 in the cytoplasm. KLMA_10762 signal peptide recognition, no gene assigned.
- KLMA 10762 translocate 1 -> KLMA 10762 translocate 2 in the cytoplasm. KLMA_10762 signal peptide recognition, no gene assigned.
- 2 H2O + 2 GTP + KLMA 10762 translocate 2 -> H+ + 2 phosphate + 2 GDP + KLMA 10762 translocate 3 in the cytoplasm. Biding of KLMA_10762-SRPC-SRC to the translocator SEC61C SRCPC and SRC dissociation, no gene assigned.
- 2 H2O + 2 GTP + KLMA 10762 translocate 2 -> H+ + 2 phosphate + 2 GDP + KLMA 10762 translocate 3 in the cytoplasm. Biding of KLMA_10762-SRPC-SRC to the translocator SEC61C alternative SRCPC and SRC dissociation, no gene assigned.
- KLMA 10763 peptide -> KLMA 10763 folding in the cytoplasm. KLMA_10763 folding into c, no gene assigned.
- KLMA 10763 folding -> KLMA 10763 misfolding in the cytoplasm. KLMA_10763 Misfolding, no gene assigned.
- KLMA 10763 misfolding -> KLMA 10763 subunit in the cytoplasm. KLMA_10763 Misfolding, no gene assigned.
- 721 ATP + 721 H2O + KLMA 10763 subunit -> 721 H+ + 721 ADP + 721 phosphate + 39 L-glycine + 43 L-serine + 39 L-glutamate + 15 L-glutamine + 27 L-aspartate + 47 L-alanine + 34 L-asparagine + 10 L-arginine + 39 L-threonine + 9 L-tryptophan + 11 L-methionine + 48 L-leucine + 35 L-valine + 32 L-isoleucine + 43 L-lysine + 15 L-proline + 19 L-histidine + 37 L-phenylalanine + 14 L-tyrosine in the cytoplasm. r_KLMA_10763_subunit_degradation, no gene assigned.
- KLMA 10771 peptide -> KLMA 10771 folding in the cytoplasm. KLMA_10771 folding into c, no gene assigned.
- KLMA 10771 folding -> KLMA 10771 misfolding in the cytoplasm. KLMA_10771 Misfolding, no gene assigned.
- KLMA 10771 misfolding -> KLMA 10771 subunit in the cytoplasm. KLMA_10771 Misfolding, no gene assigned.
- 510 ATP + 510 H2O + KLMA 10771 subunit -> 510 H+ + 510 ADP + 510 phosphate + 25 L-glycine + 31 L-serine + 25 L-glutamate + 8 L-glutamine + 28 L-aspartate + 29 L-alanine + 23 L-asparagine + 18 L-arginine + 17 L-threonine + 8 L-cysteine + L-tryptophan + 7 L-methionine + 31 L-leucine + 35 L-valine + 33 L-isoleucine + 27 L-lysine + 10 L-proline + 11 L-histidine + 16 L-phenylalanine + 11 L-tyrosine in the cytoplasm. r_KLMA_10771_subunit_degradation, no gene assigned.
- KLMA 10781 peptide -> KLMA 10781 folding in the cytoplasm. KLMA_10781 folding into c, no gene assigned.
- KLMA 10781 folding -> KLMA 10781 misfolding in the cytoplasm. KLMA_10781 Misfolding, no gene assigned.
- KLMA 10781 misfolding -> KLMA 10781 subunit in the cytoplasm. KLMA_10781 Misfolding, no gene assigned.
- 501 ATP + 501 H2O + KLMA 10781 subunit -> 501 H+ + 501 ADP + 501 phosphate + 18 L-glycine + 30 L-serine + 26 L-glutamate + 13 L-glutamine + 21 L-aspartate + 28 L-alanine + 22 L-asparagine + 16 L-arginine + 21 L-threonine + 8 L-cysteine + 5 L-tryptophan + 9 L-methionine + 41 L-leucine + 20 L-valine + 34 L-isoleucine + 20 L-lysine + 14 L-proline + 12 L-histidine + 17 L-phenylalanine + 12 L-tyrosine in the cytoplasm. r_KLMA_10781_subunit_degradation, no gene assigned.
- KLMA 10782 peptide -> KLMA 10782 translocate 1 in the cytoplasm. KLMA_10782 signal peptide recognition, no gene assigned.
- KLMA 10782 translocate 1 -> KLMA 10782 translocate 2 in the cytoplasm. KLMA_10782 signal peptide recognition, no gene assigned.
- 2 H2O + 2 GTP + KLMA 10782 translocate 2 -> H+ + 2 phosphate + 2 GDP + KLMA 10782 translocate 3 in the cytoplasm. Biding of KLMA_10782-SRPC-SRC to the translocator SEC61C SRCPC and SRC dissociation, no gene assigned.
- 2 H2O + 2 GTP + KLMA 10782 translocate 2 -> H+ + 2 phosphate + 2 GDP + KLMA 10782 translocate 3 in the cytoplasm. Biding of KLMA_10782-SRPC-SRC to the translocator SEC61C alternative SRCPC and SRC dissociation, no gene assigned.
- KLMA 10783 peptide -> KLMA 10783 folding in the cytoplasm. KLMA_10783 folding into c, no gene assigned.
- KLMA 10783 folding -> KLMA 10783 misfolding in the cytoplasm. KLMA_10783 Misfolding, no gene assigned.
- KLMA 10783 misfolding -> KLMA 10783 subunit in the cytoplasm. KLMA_10783 Misfolding, no gene assigned.
- 364 ATP + 364 H2O + KLMA 10783 subunit -> 364 H+ + 364 ADP + 364 phosphate + 22 L-glycine + 18 L-serine + 16 L-glutamate + 10 L-glutamine + 10 L-aspartate + 28 L-alanine + 14 L-asparagine + 4 L-arginine + 19 L-threonine + 4 L-cysteine + 5 L-tryptophan + 7 L-methionine + 15 L-leucine + 32 L-valine + 13 L-isoleucine + 21 L-lysine + 13 L-proline + 5 L-histidine + 12 L-phenylalanine + 13 L-tyrosine in the cytoplasm. r_KLMA_10783_subunit_degradation, no gene assigned.
- KLMA 10787 peptide -> KLMA 10787 translocate 1 in the cytoplasm. KLMA_10787_Post_translation_PSTA_sec_RAC_complex, no gene assigned.
- ATP + H2O + KLMA 10787 translocate 1 -> H+ + ADP + phosphate + KLMA 10787 translocate 2 in the cytoplasm. KLMA_10787_Post_translation_PSTA_sec_Ssa1_Ydj1_Snl1_complex, no gene assigned.
- KLMA 10787 translocate 2 -> KLMA 10787 translocate 3 in the cytoplasm. KLMA_10787_Post_translation_PSTA_sec_SEC61SEC63C_complex, no gene assigned.
- KLMA 10788 peptide -> KLMA 10788 translocate 1 in the cytoplasm. KLMA_10788 signal peptide recognition, no gene assigned.
- KLMA 10788 translocate 1 -> KLMA 10788 translocate 2 in the cytoplasm. KLMA_10788 signal peptide recognition, no gene assigned.
- 2 H2O + 2 GTP + KLMA 10788 translocate 2 -> H+ + 2 phosphate + 2 GDP + KLMA 10788 translocate 3 in the cytoplasm. Biding of KLMA_10788-SRPC-SRC to the translocator SEC61C SRCPC and SRC dissociation, no gene assigned.
- 2 H2O + 2 GTP + KLMA 10788 translocate 2 -> H+ + 2 phosphate + 2 GDP + KLMA 10788 translocate 3 in the cytoplasm. Biding of KLMA_10788-SRPC-SRC to the translocator SEC61C alternative SRCPC and SRC dissociation, no gene assigned.
- KLMA 10789 peptide -> KLMA 10789 translocate 1 in the cytoplasm. KLMA_10789_Post_translation_PSTA_sec_RAC_complex, no gene assigned.
- ATP + H2O + KLMA 10789 translocate 1 -> H+ + ADP + phosphate + KLMA 10789 translocate 2 in the cytoplasm. KLMA_10789_Post_translation_PSTA_sec_Ssa1_Ydj1_Snl1_complex, no gene assigned.
- KLMA 10789 translocate 2 -> KLMA 10789 translocate 3 in the cytoplasm. KLMA_10789_Post_translation_PSTA_sec_SEC61SEC63C_complex, no gene assigned.
- KLMA 10811 peptide -> KLMA 10811 translocate 1 in the cytoplasm. KLMA_10811 signal peptide recognition, no gene assigned.
- KLMA 10811 translocate 1 -> KLMA 10811 translocate 2 in the cytoplasm. KLMA_10811 signal peptide recognition, no gene assigned.
- 2 H2O + 2 GTP + KLMA 10811 translocate 2 -> H+ + 2 phosphate + 2 GDP + KLMA 10811 translocate 3 in the cytoplasm. Biding of KLMA_10811-SRPC-SRC to the translocator SEC61C SRCPC and SRC dissociation, no gene assigned.
- 2 H2O + 2 GTP + KLMA 10811 translocate 2 -> H+ + 2 phosphate + 2 GDP + KLMA 10811 translocate 3 in the cytoplasm. Biding of KLMA_10811-SRPC-SRC to the translocator SEC61C alternative SRCPC and SRC dissociation, no gene assigned.
- KLMA 10818 peptide -> KLMA 10818 folding in the cytoplasm. KLMA_10818 folding into c, no gene assigned.
- KLMA 10818 folding -> KLMA 10818 misfolding in the cytoplasm. KLMA_10818 Misfolding, no gene assigned.
- KLMA 10818 misfolding -> KLMA 10818 subunit in the cytoplasm. KLMA_10818 Misfolding, no gene assigned.
- 273 ATP + 273 H2O + KLMA 10818 subunit -> 273 H+ + 273 ADP + 273 phosphate + 8 L-glycine + 13 L-serine + 16 L-glutamate + 14 L-glutamine + 8 L-aspartate + 9 L-alanine + 15 L-asparagine + 6 L-arginine + 9 L-threonine + 4 L-cysteine + L-tryptophan + 6 L-methionine + 20 L-leucine + 13 L-valine + 15 L-isoleucine + 14 L-lysine + 14 L-proline + 5 L-histidine + 15 L-phenylalanine + 6 L-tyrosine in the cytoplasm. r_KLMA_10818_subunit_degradation, no gene assigned.
- KLMA 10819 peptide -> KLMA 10819 folding in the cytoplasm. KLMA_10819 folding into c, no gene assigned.
- KLMA 10819 folding -> KLMA 10819 misfolding in the cytoplasm. KLMA_10819 Misfolding, no gene assigned.
- KLMA 10819 misfolding -> KLMA 10819 subunit in the cytoplasm. KLMA_10819 Misfolding, no gene assigned.
- 574 ATP + 574 H2O + KLMA 10819 subunit -> 574 H+ + 574 ADP + 574 phosphate + 28 L-glycine + 34 L-serine + 33 L-glutamate + 16 L-glutamine + 22 L-aspartate + 31 L-alanine + 20 L-asparagine + 14 L-arginine + 20 L-threonine + 7 L-cysteine + 8 L-tryptophan + 9 L-methionine + 41 L-leucine + 30 L-valine + 34 L-isoleucine + 30 L-lysine + 11 L-proline + 14 L-histidine + 21 L-phenylalanine + 20 L-tyrosine in the cytoplasm. r_KLMA_10819_subunit_degradation, no gene assigned.
- KLMA 10831 peptide -> KLMA 10831 translocate 1 in the cytoplasm. KLMA_10831 signal peptide recognition, no gene assigned.
- KLMA 10831 translocate 1 -> KLMA 10831 translocate 2 in the cytoplasm. KLMA_10831 signal peptide recognition, no gene assigned.
- 2 H2O + 2 GTP + KLMA 10831 translocate 2 -> H+ + 2 phosphate + 2 GDP + KLMA 10831 translocate 3 in the cytoplasm. Biding of KLMA_10831-SRPC-SRC to the translocator SEC61C SRCPC and SRC dissociation, no gene assigned.
- 2 H2O + 2 GTP + KLMA 10831 translocate 2 -> H+ + 2 phosphate + 2 GDP + KLMA 10831 translocate 3 in the cytoplasm. Biding of KLMA_10831-SRPC-SRC to the translocator SEC61C alternative SRCPC and SRC dissociation, no gene assigned.
- KLMA 10832 peptide -> KLMA 10832 folding in the cytoplasm. KLMA_10832 folding into c, no gene assigned.
- KLMA 10832 folding -> KLMA 10832 misfolding in the cytoplasm. KLMA_10832 Misfolding, no gene assigned.
- KLMA 10832 misfolding -> KLMA 10832 subunit in the cytoplasm. KLMA_10832 Misfolding, no gene assigned.
- 409 ATP + 409 H2O + KLMA 10832 subunit -> 409 H+ + 409 ADP + 409 phosphate + 27 L-glycine + 22 L-serine + 20 L-glutamate + 11 L-glutamine + 15 L-aspartate + 20 L-alanine + 17 L-asparagine + 10 L-arginine + 15 L-threonine + 4 L-cysteine + 10 L-methionine + 28 L-leucine + 20 L-valine + 22 L-isoleucine + 23 L-lysine + 17 L-proline + 4 L-histidine + 19 L-phenylalanine + 12 L-tyrosine in the cytoplasm. r_KLMA_10832_subunit_degradation, no gene assigned.
- KLMA 10834 peptide -> KLMA 10834 translocate 1 in the cytoplasm. KLMA_10834 signal peptide recognition, no gene assigned.
- KLMA 10834 translocate 1 -> KLMA 10834 translocate 2 in the cytoplasm. KLMA_10834 signal peptide recognition, no gene assigned.
- 2 H2O + 2 GTP + KLMA 10834 translocate 2 -> H+ + 2 phosphate + 2 GDP + KLMA 10834 translocate 3 in the cytoplasm. Biding of KLMA_10834-SRPC-SRC to the translocator SEC61C SRCPC and SRC dissociation, no gene assigned.
- 2 H2O + 2 GTP + KLMA 10834 translocate 2 -> H+ + 2 phosphate + 2 GDP + KLMA 10834 translocate 3 in the cytoplasm. Biding of KLMA_10834-SRPC-SRC to the translocator SEC61C alternative SRCPC and SRC dissociation, no gene assigned.
- KLMA 10836 peptide -> KLMA 10836 translocate 1 in the cytoplasm. KLMA_10836_Post_translation_PSTA_sec_RAC_complex, no gene assigned.
- ATP + H2O + KLMA 10836 translocate 1 -> H+ + ADP + phosphate + KLMA 10836 translocate 2 in the cytoplasm. KLMA_10836_Post_translation_PSTA_sec_Ssa1_Ydj1_Snl1_complex, no gene assigned.
- KLMA 10836 translocate 2 -> KLMA 10836 translocate 3 in the cytoplasm. KLMA_10836_Post_translation_PSTA_sec_SEC61SEC63C_complex, no gene assigned.
- KLMA 20004 peptide -> KLMA 20004 translocate 1 in the cytoplasm. KLMA_20004_Post_translation_PSTA_sec_RAC_complex, no gene assigned.
- ATP + H2O + KLMA 20004 translocate 1 -> H+ + ADP + phosphate + KLMA 20004 translocate 2 in the cytoplasm. KLMA_20004_Post_translation_PSTA_sec_Ssa1_Ydj1_Snl1_complex, no gene assigned.
- KLMA 20004 translocate 2 -> KLMA 20004 translocate 3 in the cytoplasm. KLMA_20004_Post_translation_PSTA_sec_SEC61SEC63C_complex, no gene assigned.
- KLMA 20008 peptide -> KLMA 20008 translocate 1 in the cytoplasm. KLMA_20008 signal peptide recognition, no gene assigned.
- KLMA 20008 translocate 1 -> KLMA 20008 translocate 2 in the cytoplasm. KLMA_20008 signal peptide recognition, no gene assigned.
- 2 H2O + 2 GTP + KLMA 20008 translocate 2 -> H+ + 2 phosphate + 2 GDP + KLMA 20008 translocate 3 in the cytoplasm. Biding of KLMA_20008-SRPC-SRC to the translocator SEC61C SRCPC and SRC dissociation, no gene assigned.
- 2 H2O + 2 GTP + KLMA 20008 translocate 2 -> H+ + 2 phosphate + 2 GDP + KLMA 20008 translocate 3 in the cytoplasm. Biding of KLMA_20008-SRPC-SRC to the translocator SEC61C alternative SRCPC and SRC dissociation, no gene assigned.
- KLMA 20009 peptide -> KLMA 20009 translocate 1 in the cytoplasm. KLMA_20009_Post_translation_PSTA_sec_RAC_complex, no gene assigned.
- ATP + H2O + KLMA 20009 translocate 1 -> H+ + ADP + phosphate + KLMA 20009 translocate 2 in the cytoplasm. KLMA_20009_Post_translation_PSTA_sec_Ssa1_Ydj1_Snl1_complex, no gene assigned.
- KLMA 20009 translocate 2 -> KLMA 20009 translocate 3 in the cytoplasm. KLMA_20009_Post_translation_PSTA_sec_SEC61SEC63C_complex, no gene assigned.
- KLMA 20023 peptide -> KLMA 20023 folding in the cytoplasm. KLMA_20023 folding into c, no gene assigned.
- KLMA 20023 folding -> KLMA 20023 misfolding in the cytoplasm. KLMA_20023 Misfolding, no gene assigned.
- KLMA 20023 misfolding -> KLMA 20023 subunit in the cytoplasm. KLMA_20023 Misfolding, no gene assigned.
- 1147 ATP + 1147 H2O + KLMA 20023 subunit -> 1147 H+ + 1147 ADP + 1147 phosphate + 48 L-glycine + 72 L-serine + 60 L-glutamate + 38 L-glutamine + 54 L-aspartate + 54 L-alanine + 43 L-asparagine + 38 L-arginine + 46 L-threonine + 11 L-cysteine + 20 L-tryptophan + 18 L-methionine + 87 L-leucine + 55 L-valine + 56 L-isoleucine + 68 L-lysine + 37 L-proline + 16 L-histidine + 31 L-phenylalanine + 32 L-tyrosine in the cytoplasm. r_KLMA_20023_subunit_degradation, no gene assigned.
- KLMA 20033 peptide -> KLMA 20033 translocate 1 in the cytoplasm. KLMA_20033_Post_translation_PSTA_sec_RAC_complex, no gene assigned.
- ATP + H2O + KLMA 20033 translocate 1 -> H+ + ADP + phosphate + KLMA 20033 translocate 2 in the cytoplasm. KLMA_20033_Post_translation_PSTA_sec_Ssa1_Ydj1_Snl1_complex, no gene assigned.
- KLMA 20033 translocate 2 -> KLMA 20033 translocate 3 in the cytoplasm. KLMA_20033_Post_translation_PSTA_sec_SEC61SEC63C_complex, no gene assigned.
- KLMA 20042 peptide -> KLMA 20042 folding in the cytoplasm. KLMA_20042 folding into c, no gene assigned.
- KLMA 20042 folding -> KLMA 20042 misfolding in the cytoplasm. KLMA_20042 Misfolding, no gene assigned.
- KLMA 20042 misfolding -> KLMA 20042 subunit in the cytoplasm. KLMA_20042 Misfolding, no gene assigned.
- 679 ATP + 679 H2O + KLMA 20042 subunit -> 679 H+ + 679 ADP + 679 phosphate + 35 L-glycine + 34 L-serine + 33 L-glutamate + 16 L-glutamine + 34 L-aspartate + 38 L-alanine + 25 L-asparagine + 27 L-arginine + 30 L-threonine + 4 L-cysteine + 5 L-tryptophan + 12 L-methionine + 44 L-leucine + 40 L-valine + 31 L-isoleucine + 29 L-lysine + 34 L-proline + 17 L-histidine + 21 L-phenylalanine + 15 L-tyrosine in the cytoplasm. r_KLMA_20042_subunit_degradation, no gene assigned.
- KLMA 20046 peptide -> KLMA 20046 folding in the cytoplasm. KLMA_20046 folding into c, no gene assigned.
- KLMA 20046 folding -> KLMA 20046 misfolding in the cytoplasm. KLMA_20046 Misfolding, no gene assigned.
- KLMA 20046 misfolding -> KLMA 20046 subunit in the cytoplasm. KLMA_20046 Misfolding, no gene assigned.
- 921 ATP + 921 H2O + KLMA 20046 subunit -> 921 H+ + 921 ADP + 921 phosphate + 70 L-glycine + 47 L-serine + 48 L-glutamate + 30 L-glutamine + 37 L-aspartate + 62 L-alanine + 22 L-asparagine + 31 L-arginine + 38 L-threonine + 5 L-cysteine + 5 L-tryptophan + 12 L-methionine + 62 L-leucine + 62 L-valine + 40 L-isoleucine + 42 L-lysine + 31 L-proline + 19 L-histidine + 28 L-phenylalanine + 19 L-tyrosine in the cytoplasm. r_KLMA_20046_subunit_degradation, no gene assigned.
- KLMA 20048 peptide -> KLMA 20048 translocate 1 in the cytoplasm. KLMA_20048_Post_translation_PSTA_sec_RAC_complex, no gene assigned.
- ATP + H2O + KLMA 20048 translocate 1 -> H+ + ADP + phosphate + KLMA 20048 translocate 2 in the cytoplasm. KLMA_20048_Post_translation_PSTA_sec_Ssa1_Ydj1_Snl1_complex, no gene assigned.
- KLMA 20048 translocate 2 -> KLMA 20048 translocate 3 in the cytoplasm. KLMA_20048_Post_translation_PSTA_sec_SEC61SEC63C_complex, no gene assigned.
- KLMA 20050 peptide -> KLMA 20050 folding in the cytoplasm. KLMA_20050 folding into c, no gene assigned.
- KLMA 20050 folding -> KLMA 20050 misfolding in the cytoplasm. KLMA_20050 Misfolding, no gene assigned.
- KLMA 20050 misfolding -> KLMA 20050 subunit in the cytoplasm. KLMA_20050 Misfolding, no gene assigned.
- 447 ATP + 447 H2O + KLMA 20050 subunit -> 447 H+ + 447 ADP + 447 phosphate + 18 L-glycine + 22 L-serine + 29 L-glutamate + 18 L-glutamine + 29 L-aspartate + 17 L-alanine + 17 L-asparagine + 15 L-arginine + 10 L-threonine + 3 L-cysteine + 5 L-tryptophan + 12 L-methionine + 25 L-leucine + 11 L-valine + 21 L-isoleucine + 32 L-lysine + 12 L-proline + 14 L-histidine + 15 L-phenylalanine + 20 L-tyrosine in the cytoplasm. r_KLMA_20050_subunit_degradation, no gene assigned.
- KLMA 20074 peptide -> KLMA 20074 folding in the cytoplasm. KLMA_20074 folding into c, no gene assigned.
- KLMA 20074 folding -> KLMA 20074 misfolding in the cytoplasm. KLMA_20074 Misfolding, no gene assigned.
- KLMA 20074 misfolding -> KLMA 20074 subunit in the cytoplasm. KLMA_20074 Misfolding, no gene assigned.
- 1470 ATP + 1470 H2O + KLMA 20074 subunit -> 1470 H+ + 1470 ADP + 1470 phosphate + 68 L-glycine + 134 L-serine + 82 L-glutamate + 49 L-glutamine + 55 L-aspartate + 62 L-alanine + 60 L-asparagine + 50 L-arginine + 43 L-threonine + 11 L-cysteine + 13 L-tryptophan + 25 L-methionine + 95 L-leucine + 92 L-valine + 61 L-isoleucine + 61 L-lysine + 61 L-proline + 34 L-histidine + 50 L-phenylalanine + 26 L-tyrosine in the cytoplasm. r_KLMA_20074_subunit_degradation, no gene assigned.
- KLMA 20085 peptide -> KLMA 20085 translocate 1 in the cytoplasm. KLMA_20085 signal peptide recognition, no gene assigned.
- KLMA 20085 translocate 1 -> KLMA 20085 translocate 2 in the cytoplasm. KLMA_20085 signal peptide recognition, no gene assigned.
- 2 H2O + 2 GTP + KLMA 20085 translocate 2 -> H+ + 2 phosphate + 2 GDP + KLMA 20085 translocate 3 in the cytoplasm. Biding of KLMA_20085-SRPC-SRC to the translocator SEC61C SRCPC and SRC dissociation, no gene assigned.
- 2 H2O + 2 GTP + KLMA 20085 translocate 2 -> H+ + 2 phosphate + 2 GDP + KLMA 20085 translocate 3 in the cytoplasm. Biding of KLMA_20085-SRPC-SRC to the translocator SEC61C alternative SRCPC and SRC dissociation, no gene assigned.
- KLMA 20086 peptide -> KLMA 20086 folding in the cytoplasm. KLMA_20086 folding into c, no gene assigned.
- KLMA 20086 folding -> KLMA 20086 misfolding in the cytoplasm. KLMA_20086 Misfolding, no gene assigned.
- KLMA 20086 misfolding -> KLMA 20086 subunit in the cytoplasm. KLMA_20086 Misfolding, no gene assigned.
- 464 ATP + 464 H2O + KLMA 20086 subunit -> 464 H+ + 464 ADP + 464 phosphate + 28 L-glycine + 22 L-serine + 16 L-glutamate + 11 L-glutamine + 22 L-aspartate + 26 L-alanine + 17 L-asparagine + 17 L-arginine + 27 L-threonine + 6 L-cysteine + 2 L-tryptophan + 8 L-methionine + 43 L-leucine + 21 L-valine + 25 L-isoleucine + 12 L-lysine + 28 L-proline + 6 L-histidine + 10 L-phenylalanine + 11 L-tyrosine in the cytoplasm. r_KLMA_20086_subunit_degradation, no gene assigned.
- KLMA 20093 peptide -> KLMA 20093 translocate 1 in the cytoplasm. KLMA_20093 signal peptide recognition, no gene assigned.